One subsystem of AGORA2 Helicobacter pylori Hp P 30, a genome-scale metabolic model of Helicobacter pylori Hp P 30, version 2.01: 4 reactions and 2 genes.
Reactions are grouped by the subsystem they have in other AGORA2 strains.

- D-Glucose 1-phosphate + GTP + H+ => GDP-glucose + Diphosphate in the cytoplasm. GTP:alpha-D-glucose-1-phosphate guanylyltransferase, encoded by AYS07_RS04215.
- dTTP + D-Glucose 1-phosphate + H+ => dTDP-glucose(2-) + Diphosphate in the cytoplasm. Glucose-1-Phosphate Thymidylyltransferase (EC 2.7.7.24), no gene assigned.
- dTDP-glucose(2-) => dTDP-4-dehydro-6-deoxy-alpha-D-glucose(2-) + H2O in the cytoplasm. DTDPglucose 4, 6-Dehydratase (EC 4.2.1.46), no gene assigned.
- L-glutamate + UDP-4-ketopentose <=> 2-Oxoglutarate + UDP-4-amino-4-deoxy-L-arabinose in the cytoplasm. UDP-4-amino-4-deoxy-L-arabinose--oxoglutarate aminotransferase, encoded by WP_000657217.1.

Genes: AYS07_RS04215, WP_000657217.1

Subsystem: Nucleotide sugar metabolism